One subsystem of Path2Models BMID000000142514, a genome-scale metabolic model of Corynebacterium pseudotuberculosis 267: 24 reactions and 10 genes.
The model assigns no subsystems; reactions are grouped by the KEGG pathway of their KEGG reaction, so a group may be only a fragment of its pathway. Arrows are two-way because the pipeline did not curate directions.

reaction | equation | compartment | EC | gene rule | PMID
R03898 | H2O + citraconate(2-) ⇌ D-erythro-3-methylmalate(2-) | intracellular | 4.2.1.35 | Cp267_0948 or Cp267_0949 | -
(2R,3S)-3-methylmalate:NAD+ oxidoreductase | NADH(2-) + CO(2) + 2-oxobutanoate ⇌ D-erythro-3-methylmalate(2-) + NAD(+) | intracellular | 1.1.1.85, 1.1.1.n5 | Cp267_0933 | -
3-Isopropylmalate:NAD+ oxidoreductase | H(+) + NADH(2-) + (2S)-2-isopropyl-3-oxosuccinate(2-) ⇌ NAD(+) + (2R,3S)-3-isopropylmalate(2-) | intracellular | 1.1.1.85 | Cp267_0933 | -
3-Isopropylmalate hydro-lyase | (2R,3S)-3-isopropylmalate(2-) ⇌ 2-isopropylmaleate(2-) + H2O | intracellular | 4.2.1.33 | Cp267_0948 or Cp267_0949 | -
2-Isopropylmalate hydro-lyase | (2S)-2-isopropylmalate(2-) ⇌ 2-isopropylmaleate(2-) + H2O | intracellular | 4.2.1.33 | Cp267_0948 or Cp267_0949 | -
L-leucine:NAD+ oxidoreductase (deaminating) | H(+) + NADH(2-) + NH4(+) + 4-methyl-2-oxopentanoate ⇌ L-leucine zwitterion + H2O + NAD(+) | intracellular | 1.4.1.9 | Cp267_1492 | -
L-Leucine:2-oxoglutarate aminotransferase | 4-methyl-2-oxopentanoate + L-glutamate ⇌ L-leucine zwitterion + 2-oxoglutarate | intracellular | 2.6.1.42, 2.6.1.6, 2.6.1.67 | Cp267_1492 | -
L-Valine:2-oxoglutarate aminotransferase | 3-methyl-2-oxobutanoate + L-glutamate ⇌ L-valine zwitterion + 2-oxoglutarate | intracellular | 2.6.1.42, 2.6.1.6 | Cp267_1492 or Cp267_1998 | -
L-Isoleucine:2-oxoglutarate aminotransferase | 2-oxoglutarate + L-isoleucine zwitterion ⇌ (S)-3-methyl-2-oxovalerate + L-glutamate | intracellular | 2.6.1.42, 2.6.1.67 | Cp267_1492 | -
(R)-2,3-Dihydroxy-3-methylpentanoate hydro-lyase | H2O + (S)-3-methyl-2-oxovalerate ⇌ (2R,3R)-2,3-dihydroxy-3-methylpentanoate | intracellular | 4.2.1.9 | Cp267_0922 | -
(R)-2,3-Dihydroxy-3-methylpentanoate:NADP+ oxidoreductase (isomerizing) | H(+) + (R)-3-hydroxy-3-methyl-2-oxopentanoate + NADPH ⇌ (2R,3R)-2,3-dihydroxy-3-methylpentanoate + NADP(+) | intracellular | 1.1.1.86 | Cp267_0928 | -
(R)-2,3-Dihydroxy-3-methylbutanoate:NADP+ oxidoreductase (isomerizing) | H(+) + 3-hydroxy-3-methyl-2-oxobutanoate + NADPH ⇌ NADP(+) + 2,3-dihydroxy-3-methylbutanoate | intracellular | 1.1.1.86 | Cp267_0928 | -
2,3-Dihydroxy-3-methylbutanoate hydro-lyase | 2,3-dihydroxy-3-methylbutanoate ⇌ H2O + 3-methyl-2-oxobutanoate | intracellular | 4.2.1.9 | Cp267_0922 | -
acetyl-CoA:3-methyl-2-oxobutanoate C-acetyltransferase (thioester-hydrolysing, carboxymethyl-forming) | H2O + acetyl-CoA(4-) + 3-methyl-2-oxobutanoate ⇌ H(+) + CoA + (2S)-2-isopropylmalate(2-) | intracellular | 2.3.3.13, 4.1.3.12 | Cp267_0167 | -
L-Valine:pyruvate aminotransferase | 3-methyl-2-oxobutanoate + L-alanine zwitterion ⇌ L-valine zwitterion + pyruvate | intracellular | 2.6.1.66 | Cp267_1998 or Cp267_1492 | -
pyruvate:2-oxobutanoate acetaldehydetransferase (decarboxylating) | H(+) + 2-oxobutanoate + pyruvate ⇌ (S)-2-hydroxy-2-ethyl-3-oxobutanoate + CO(2) | intracellular | 2.2.1.6, 4.1.3.18 | Cp267_0927 | -
(S)-2-Aceto-2-hydroxybutanoate:NADP+ oxidoreductase (isomerizing) | (S)-2-hydroxy-2-ethyl-3-oxobutanoate ⇌ (R)-3-hydroxy-3-methyl-2-oxopentanoate | intracellular | 1.1.1.86, 5.4.99.3 | Cp267_0928 | -
pyruvate:pyruvate acetaldehydetransferase (decarboxylating) | H(+) + 2 pyruvate ⇌ CO(2) + 2-acetyllactate | intracellular | 2.2.1.6, 4.1.3.18 | Cp267_0927 | -
2-Acetolactate methylmutase | 3-hydroxy-3-methyl-2-oxobutanoate ⇌ 2-acetyllactate | intracellular | 1.1.1.86, 5.4.99.3 | Cp267_0928 | -
R01652 | H(+) + (2S)-2-isopropyl-3-oxosuccinate(2-) ⇌ CO(2) + 4-methyl-2-oxopentanoate | intracellular | 1.1.1.85 | Cp267_0933 | -
L-Valine:NAD+ oxidoreductase(deaminating) | H(+) + NADH(2-) + NH4(+) + 3-methyl-2-oxobutanoate ⇌ L-valine zwitterion + H2O + NAD(+) | intracellular | 1.4.1.23, 1.4.1.9 | Cp267_1492 or Cp267_1998 | -
L-Isoleucine:NAD+ oxidoreductase(deaminating) | H2O + L-isoleucine zwitterion + NAD(+) ⇌ H(+) + NADH(2-) + NH4(+) + (S)-3-methyl-2-oxovalerate | intracellular | 1.4.1.9 | Cp267_1492 | -
L-threonine ammonia-lyase (2-oxobutanoate-forming) | NH4(+) + 2-oxobutanoate ⇌ L-threonine zwitterion | intracellular | 4.3.1.19 | Cp267_1430 | -
(R)-2-Methylmalate hydro-lyase | H2O + citraconate(2-) ⇌ D-citramalate(2-) | intracellular | 4.2.1.35 | Cp267_0948 or Cp267_0949 | -

Genes: Cp267_1430, Cp267_1492, Cp267_1998, Cp267_0948, Cp267_0949, Cp267_0933, Cp267_0928, Cp267_0167, Cp267_0922, Cp267_0927

Subsystem: Valine, leucine and isoleucine biosynthesis